1262934.0 (lanl/friendlyNets): Starch and sucrose metabolism
Organism: Prevotella sp. CAG:732
7 reactions and 7 genes.
The model file names no subsystems; reactions are grouped by the subsystem or pathway that their identifiers have in BiGG, VMH, KEGG or MetaCyc, so a group may be only a fragment of its pathway.

reaction | equation | compartment | EC | gene rule | PMID
Maltose:phosphate 1-beta-D-glucosyltransferase | Phosphate + Maltose <-> beta-D-Glucose 1-phosphate + D-Glucose | cytosol | 2.4.1.8 | CDD21124.1 | -
Amylomaltase (maltotetraose) | Maltose + Maltotetraose <-> D-Glucose + Maltopentaose | cytosol | 2.4.1.25, 2.4.1.8, 3.2.1.20 | CDD20916.1 | -
Amylomaltase (maltopentaose) | Maltose + Maltopentaose <-> Maltohexaose + D-Glucose | cytosol | 2.4.1.25, 2.4.1.8, 3.2.1.20 | CDD20916.1 | -
Amylomaltase (maltotriose) | Amylotriose + Maltose <-> D-Glucose + Maltotetraose | cytosol | 2.4.1.25, 2.4.1.8, 3.2.1.20 | CDD20916.1 | -
alpha,alpha-Trehalose-6-phosphate phosphoglucohydrolase | D-Glucose + D-glucose-6-phosphate -> Trehalose 6-phosphate + H2O | cytosol | 3.2.1.122, 3.2.1.93 | - | -
beta-D-Glucose 1-phosphate 1,6-phosphomutase | beta-D-Glucose 1-phosphate <-> beta-D-Glucose 6-phosphate | cytosol | 5.4.2.6 | CDD20251.1 | -
cellobiose glucohydrolase | CELB + H2O -> 2 D-Glucose | cytosol | 3.2.1.21, 3.2.1.74 | CDD20469.1 or CDD20865.1 or CDD20482.1 or CDD20867.1 | -